Model Exported from COBRA Toolbox (h-escoffier/MetabolicMediaLibrary): Exchange/demand reaction (part 2 of 5)
Organism: Homo sapiens
1972 reactions and 40 genes.

35. HMR_0551, EC 3.1.4.2
   0.0031 Adrenoyl Coenzyme A + 0.0005 Arachidoyl Coenzyme A + 0.2118 Arachidonoyl Coenzyme A + 0.0678 Palmitoyl Coenzyme A (N-C16:0 Coenzyme A) + 0.0005 Palmitoleyl Coenzyme A + 0.0056 Myristoyl Coenzyme A + 0.0019 Alpha-Linolenoyl Coenzyme A + 0.0012 Gamma-Linolenoyl Coenzyme A + 0.0027 Stearidonoyl Coenzyme A + 0.0228 Dihomo-Gamma-Linolenyl Coenzyme A + 0.0043 Eicosa-5,8,11,14,17-All-Cis-Pentaenoyl Coenzyme A + 0.0678 Linoleic Coenzyme A + 0.0101 Docosa-7,10,13,16,19-All-Cis-Pentaenoyl Coenzyme A + 0.0124 (4Z,7Z,10Z,13Z,16Z)-Docosapentaenoyl Coenzyme A + 0.0269 Cervonyl Coenzyme A + 0.3553 Stearoyl Coenzyme A (N-C18:0 Coenzyme A) + 0.136 Octadecenoyl Coenzyme A (N-C18:1 Coenzyme A) + 0.0005 (6Z,9Z)-Octadecadienoyl Coenzyme A + 0.0005 Cis-15-Tetracosenoyl Coenzyme A + 0.0005 Tetracosanoyl Coenzyme A + 0.0005 Hexacosanoyl Coenzyme A + 0.0179 (8Z,11Z,14Z,17Z)-Eicosatetraenoyl Coenzyme A + 0.0005 Tetracosa-6,9,12,15,18-All-Cis-Pentaenoyl Coenzyme A + 0.0005 (9Z,12Z,15Z,18Z,21Z)-Tetracosapentaenoyl Coenzyme A + 0.0005 (9Z,12Z,15Z,18Z)-Tetracosatetraenoyl Coenzyme A + 0.0005 Tetracosa-6,9,12,15,18,21-All-Cis-Hexaenoyl Coenzyme A + 0.0005 Pentadecanoyl Coenzyme A + 0.0005 Heptadecanoyl Coenzyme A + 0.0005 Lauroyl Coenzyme A + 0.0005 Docosanoyl Coenzyme A + 0.0005 (11Z,14Z)-Icosadienoyl Coenzyme A + 0.0005 10Z,13Z,16Z-Docosatrienoyl Coenzyme A + 0.0005 10Z,13Z,16Z,19Z-Docosatetraenoyl Coenzyme A + 0.0005 12Z,15Z,18Z,21Z-Tetracosatetraenoyl Coenzyme A + 0.0005 11Z-Eicosenoyl Coenzyme A + 0.0005 Docosenoyl Coenzyme A + 0.0005 Tridecanoyl Coenzyme A + 0.0005 9E-Tetradecenoyl Coenzyme A + 0.0005 Cis-Myrist-7-Enoyl Coenzyme A + 0.0005 5Z-Tetradecenoyl Coenzyme A + 0.0053 7Z-Hexadecenoyl Coenzyme A + 0.0005 10Z-Heptadecenoyl Coenzyme A + 0.0005 9Z-Heptadecenoyl Coenzyme A + 0.0005 13Z-Octadecenoyl Coenzyme A + 0.0266 11Z-Octadecenoyl Coenzyme A + 0.0005 9E-Octadecenoic Acid + 0.0005 7Z-Octadecenoyl Coenzyme A + 0.0005 Nonadecanoyl Coenzyme A + 0.0005 13Z-Eicosenoyl Coenzyme A + 0.0005 9Z-Eicosenoyl Coenzyme A + 0.0005 8Z,11Z-Eicosadienoyl Coenzyme A + 0.0005 5Z,8Z,11Z-Eicosatrienoyl Coenzyme A + 0.0005 Heneicosanoyl Coenzyme A + 0.0005 11Z-Docosenoyl Coenzyme A + 0.0005 Tricosanoyl Coenzyme A + 0.0005 17Z-Hexacosenoyl Coenzyme A + 0.0005 11Z,14Z,17Z-Eicosatrienoyl Coenzyme A + 0.0005 13Z,16Z,19Z-Docosatrienoyl Coenzyme A + 0.0005 13Z,16Z-Docosadienoyl Coenzyme A -> Acyl Coenzyme A-Ld-Pi-Pool  (cytoplasm)
   Evidence: PMID 16137928

36. HMR_0552, EC 2.3.1.6
   0.002 Adrenoyl Coenzyme A + 0.002 Arachidoyl Coenzyme A + 0.0136 Arachidonoyl Coenzyme A + 0.557 Palmitoyl Coenzyme A (N-C16:0 Coenzyme A) + 0.002 Palmitoleyl Coenzyme A + 0.011 Myristoyl Coenzyme A + 0.0075 Alpha-Linolenoyl Coenzyme A + 0.002 Gamma-Linolenoyl Coenzyme A + 0.002 Stearidonoyl Coenzyme A + 0.002 Dihomo-Gamma-Linolenyl Coenzyme A + 0.0068 Eicosa-5,8,11,14,17-All-Cis-Pentaenoyl Coenzyme A + 0.025 Linoleic Coenzyme A + 0.002 Docosa-7,10,13,16,19-All-Cis-Pentaenoyl Coenzyme A + 0.002 (4Z,7Z,10Z,13Z,16Z)-Docosapentaenoyl Coenzyme A + 0.003 Cervonyl Coenzyme A + 0.138 Stearoyl Coenzyme A (N-C18:0 Coenzyme A) + 0.061 Octadecenoyl Coenzyme A (N-C18:1 Coenzyme A) + 0.002 (6Z,9Z)-Octadecadienoyl Coenzyme A + 0.002 Cis-15-Tetracosenoyl Coenzyme A + 0.002 Tetracosanoyl Coenzyme A + 0.002 Hexacosanoyl Coenzyme A + 0.002 (8Z,11Z,14Z,17Z)-Eicosatetraenoyl Coenzyme A + 0.002 Tetracosa-6,9,12,15,18-All-Cis-Pentaenoyl Coenzyme A + 0.002 (9Z,12Z,15Z,18Z,21Z)-Tetracosapentaenoyl Coenzyme A + 0.002 (9Z,12Z,15Z,18Z)-Tetracosatetraenoyl Coenzyme A + 0.002 Tetracosa-6,9,12,15,18,21-All-Cis-Hexaenoyl Coenzyme A + 0.002 Pentadecanoyl Coenzyme A + 0.002 Heptadecanoyl Coenzyme A + 0.002 Lauroyl Coenzyme A + 0.002 Docosanoyl Coenzyme A + 0.002 (11Z,14Z)-Icosadienoyl Coenzyme A + 0.002 10Z,13Z,16Z-Docosatrienoyl Coenzyme A + 0.002 10Z,13Z,16Z,19Z-Docosatetraenoyl Coenzyme A + 0.002 12Z,15Z,18Z,21Z-Tetracosatetraenoyl Coenzyme A + 0.002 11Z-Eicosenoyl Coenzyme A + 0.002 Docosenoyl Coenzyme A + 0.002 Tridecanoyl Coenzyme A + 0.002 9E-Tetradecenoyl Coenzyme A + 0.002 Cis-Myrist-7-Enoyl Coenzyme A + 0.002 5Z-Tetradecenoyl Coenzyme A + 0.0358 7Z-Hexadecenoyl Coenzyme A + 0.002 10Z-Heptadecenoyl Coenzyme A + 0.002 9Z-Heptadecenoyl Coenzyme A + 0.002 13Z-Octadecenoyl Coenzyme A + 0.0453 11Z-Octadecenoyl Coenzyme A + 0.002 9E-Octadecenoic Acid + 0.002 7Z-Octadecenoyl Coenzyme A + 0.002 Nonadecanoyl Coenzyme A + 0.002 13Z-Eicosenoyl Coenzyme A + 0.002 9Z-Eicosenoyl Coenzyme A + 0.002 8Z,11Z-Eicosadienoyl Coenzyme A + 0.002 5Z,8Z,11Z-Eicosatrienoyl Coenzyme A + 0.002 Heneicosanoyl Coenzyme A + 0.002 11Z-Docosenoyl Coenzyme A + 0.002 Tricosanoyl Coenzyme A + 0.002 17Z-Hexacosenoyl Coenzyme A + 0.002 11Z,14Z,17Z-Eicosatrienoyl Coenzyme A + 0.002 13Z,16Z,19Z-Docosatrienoyl Coenzyme A + 0.002 13Z,16Z-Docosadienoyl Coenzyme A -> Acyl Coenzyme A-Ld-Sm-Pool  (cytoplasm)
   Evidence: PMID 16137929

37. HMR_0553, EC 3.1.1.7, 3.1.1.8
   0.0032 Adrenoyl Coenzyme A + 0.0001 Arachidoyl Coenzyme A + 0.0521 Arachidonoyl Coenzyme A + 0.12 Palmitoyl Coenzyme A (N-C16:0 Coenzyme A) + 0.0001 Palmitoleyl Coenzyme A + 0.0024 Myristoyl Coenzyme A + 0.0119 Alpha-Linolenoyl Coenzyme A + 0.003 Gamma-Linolenoyl Coenzyme A + 0.0025 Stearidonoyl Coenzyme A + 0.0023 Dihomo-Gamma-Linolenyl Coenzyme A + 0.0003 Eicosa-5,8,11,14,17-All-Cis-Pentaenoyl Coenzyme A + 0.281 Linoleic Coenzyme A + 0.0018 Docosa-7,10,13,16,19-All-Cis-Pentaenoyl Coenzyme A + 0.0016 (4Z,7Z,10Z,13Z,16Z)-Docosapentaenoyl Coenzyme A + 0.0081 Cervonyl Coenzyme A + 0.0384 Stearoyl Coenzyme A (N-C18:0 Coenzyme A) + 0.4226 Octadecenoyl Coenzyme A (N-C18:1 Coenzyme A) + 0.0001 (6Z,9Z)-Octadecadienoyl Coenzyme A + 0.0001 Cis-15-Tetracosenoyl Coenzyme A + 0.0001 Tetracosanoyl Coenzyme A + 0.0001 Hexacosanoyl Coenzyme A + 0.0001 (8Z,11Z,14Z,17Z)-Eicosatetraenoyl Coenzyme A + 0.0001 Tetracosa-6,9,12,15,18-All-Cis-Pentaenoyl Coenzyme A + 0.0001 (9Z,12Z,15Z,18Z,21Z)-Tetracosapentaenoyl Coenzyme A + 0.0001 (9Z,12Z,15Z,18Z)-Tetracosatetraenoyl Coenzyme A + 0.0001 Tetracosa-6,9,12,15,18,21-All-Cis-Hexaenoyl Coenzyme A + 0.0001 Pentadecanoyl Coenzyme A + 0.0001 Heptadecanoyl Coenzyme A + 0.0001 Lauroyl Coenzyme A + 0.0001 Docosanoyl Coenzyme A + 0.0001 (11Z,14Z)-Icosadienoyl Coenzyme A + 0.0001 10Z,13Z,16Z-Docosatrienoyl Coenzyme A + 0.0001 10Z,13Z,16Z,19Z-Docosatetraenoyl Coenzyme A + 0.0001 12Z,15Z,18Z,21Z-Tetracosatetraenoyl Coenzyme A + 0.0001 11Z-Eicosenoyl Coenzyme A + 0.0001 Docosenoyl Coenzyme A + 0.0001 Tridecanoyl Coenzyme A + 0.0001 9E-Tetradecenoyl Coenzyme A + 0.0001 Cis-Myrist-7-Enoyl Coenzyme A + 0.0001 5Z-Tetradecenoyl Coenzyme A + 0.0229 7Z-Hexadecenoyl Coenzyme A + 0.0001 10Z-Heptadecenoyl Coenzyme A + 0.0001 9Z-Heptadecenoyl Coenzyme A + 0.0001 13Z-Octadecenoyl Coenzyme A + 0.0217 11Z-Octadecenoyl Coenzyme A + 0.0001 9E-Octadecenoic Acid + 0.0001 7Z-Octadecenoyl Coenzyme A + 0.0001 Nonadecanoyl Coenzyme A + 0.0001 13Z-Eicosenoyl Coenzyme A + 0.0001 9Z-Eicosenoyl Coenzyme A + 0.0001 8Z,11Z-Eicosadienoyl Coenzyme A + 0.0001 5Z,8Z,11Z-Eicosatrienoyl Coenzyme A + 0.0001 Heneicosanoyl Coenzyme A + 0.0001 11Z-Docosenoyl Coenzyme A + 0.0001 Tricosanoyl Coenzyme A + 0.0001 17Z-Hexacosenoyl Coenzyme A + 0.0001 11Z,14Z,17Z-Eicosatrienoyl Coenzyme A + 0.0001 13Z,16Z,19Z-Docosatrienoyl Coenzyme A + 0.0001 13Z,16Z-Docosadienoyl Coenzyme A -> Acyl Coenzyme A-Bile-Pc-Pool  (cytoplasm)
   Evidence: PMID 3111757

38. HMR_0555, EC 3.1.4.4
   0.64 1-Hexadecanoyl-Sn-Glycero-3-Phosphate + 0.0001 1-(9Z-Hexadecenoyl)-Glycero-3-Phosphate + 0.082 1-Octadecanoyl-Sn-Glycero-3-Phosphate + 0.122 1-(9Z-Octadecenoyl)-Sn-Glycero-3-Phosphate + 0.0741 1-(9Z,12Z-Octadecadienoyl)-Glycero-3-Phosphate + 0.0024 1-(5Z,8Z,11Z,14Z-Eicosatetraenoyl)-Sn-Glycero-3-Phosphate + 0.0001 1-Dodecanoyl-Glycero-3-Phosphate + 0.0001 1-Tridecanoyl-Sn-Glycero-3-Phosphate (Ammonium Salt) + 0.0096 1-Tetradecanoyl-Sn-Glycero-3-Phosphate + 0.0001 1-(9Z-Tetradecenoyl)-Glycero-3-Phosphate + 0.0001 1-Acylglycerol-3P-7-Tetrade + 0.0001 1-Acylglycerol-3P-5-Tetrade + 0.0001 1-Pentadecanoyl-Glycero-3-Phosphate + 0.0286 1-Acylglycerol-3P-7-Hexade + 0.0001 1-Heptadecanoyl-Glycero-3-Phosphate + 0.0001 1-Acylglycerol-3P-10-Heptade + 0.0001 1-(9Z-Heptadecenoyl)-Sn-Glycero-3-Phosphate (Ammonium Salt) + 0.0001 1-Acylglycerol-3P-13-Octade + 0.0208 1-Acylglycerol-3P-Cis-Vac + 0.0001 1-Acylglycerol-3P-9-Octade + 0.0001 1-Acylglycerol-3P-7-Octade + 0.0001 1-Acylglycerol-3P-6,9-Octa + 0.0001 1-Nonadecanoyl-Glycero-3-Phosphate + 0.0001 1-Eicosanoyl-Glycero-3-Phosphate + 0.0001 1-Acylglycerol-3P-13-Eicose + 0.0001 1-(11Z-Eicosenoyl)-Glycero-3-Phosphate + 0.0001 1-Acylglycerol-3P-9-Eicose + 0.0001 1-Acylglycerol-3P-8,11-Eico + 0.0001 1-Acylglycerol-3P-5,8,11-Eico + 0.0001 1-Heneicosanoyl-Glycero-3-Phosphate + 0.0001 1-Docosanoyl-Glycero-3-Phosphate + 0.0001 1-Acylglycerol-3P-13-Docose + 0.0001 1-(11Z-Docosenoyl)-Glycero-3-Phosphate + 0.0001 1-Acylglycerol-3P-Trico + 0.0001 1-Acylglycerol-3P-Tetraco + 0.0001 1-Acylglycerol-3P-15-Tetra + 0.0001 1-Acylglycerol-3P-Hexacosa + 0.0001 1-Acylglycerol-3P-Hexecose + 0.0037 1-(9Z,12Z,15Z-Octadecatrienoyl)-Glycero-3-Phosphate + 0.0028 1-(6Z,9Z,12Z,15Z-Octadecatetraenoyl)-Glycero-3-Phosphate + 0.0001 1-Acylglycerol-3P-8,11,14,17-Eico + 0.0013 1-(5Z,8Z,11Z,14Z,17Z-Eicosapentaenoyl)-Glycero-3-Phosphate + 0.0017 1-Acylglycerol-3P-7,10,13,16,19-Docosa + 0.0001 1-Acylglycerol-3P-9,12,15,18,21-Tetra + 0.0001 1-Acylglycerol-3P-6,9,12,15,18,21-Tetra + 0.0005 1-(4Z,7Z,10Z,13Z,16Z,19Z-Docosahexaenoyl)-Glycero-3-Phosphate + 0.0001 1-Acylglycerol-3P-11,14,17-Eico + 0.0001 1-Acylglycerol-3P-13,16,19-Doco + 0.0001 1-Acylglycerol-3P-10,13,16,19-Doco + 0.0001 1-Acylglycerol-3P-12,15,18,21-Tetra + 0.0048 1-(6Z,9Z,12Z-Octadecatrienoyl)-Glycero-3-Phosphate + 0.0013 1-(8Z,11Z,14Z-Eicosatrienoyl)-Glycero-3-Phosphate + 0.0001 1-(7Z,10Z,13Z,16Z-Docosatetraenoyl)-Glycero-3-Phosphate + 0.0001 1-Acylglycerol-3P-9,12,15,18-Tetraco + 0.0001 1-Acylglycerol-3P-6,9,12,15,18-Tetraco + 0.0001 1-Acylglycerol-3P-4,7,10,13,16-Docosa + 0.0001 1-(11Z,14Z-Eicosadienoyl)-Glycero-3-Phosphate + 0.0001 1-(13Z,16Z-Docosadienoyl)-Glycero-3-Phosphate + 0.0001 1-Acylglycerol-3P-10,13,16-Docosa -> Monoacylglycerol 2  (cytoplasm)
   Evidence: PMID 16137923

39. HMR_0556, EC 3.1.1.4
   0.2781 1-Hexadecanoyl-Sn-Glycero-3-Phosphate + 0.0005 1-(9Z-Hexadecenoyl)-Glycero-3-Phosphate + 0.1271 1-Octadecanoyl-Sn-Glycero-3-Phosphate + 0.1143 1-(9Z-Octadecenoyl)-Sn-Glycero-3-Phosphate + 0.2479 1-(9Z,12Z-Octadecadienoyl)-Glycero-3-Phosphate + 0.0709 1-(5Z,8Z,11Z,14Z-Eicosatetraenoyl)-Sn-Glycero-3-Phosphate + 0.0005 1-Dodecanoyl-Glycero-3-Phosphate + 0.0005 1-Tridecanoyl-Sn-Glycero-3-Phosphate (Ammonium Salt) + 0.0054 1-Tetradecanoyl-Sn-Glycero-3-Phosphate + 0.0005 1-(9Z-Tetradecenoyl)-Glycero-3-Phosphate + 0.0005 1-Acylglycerol-3P-7-Tetrade + 0.0005 1-Acylglycerol-3P-5-Tetrade + 0.0005 1-Pentadecanoyl-Glycero-3-Phosphate + 0.0105 1-Acylglycerol-3P-7-Hexade + 0.0005 1-Heptadecanoyl-Glycero-3-Phosphate + 0.0005 1-Acylglycerol-3P-10-Heptade + 0.0005 1-(9Z-Heptadecenoyl)-Sn-Glycero-3-Phosphate (Ammonium Salt) + 0.0005 1-Acylglycerol-3P-13-Octade + 0.0271 1-Acylglycerol-3P-Cis-Vac + 0.0005 1-Acylglycerol-3P-9-Octade + 0.0005 1-Acylglycerol-3P-7-Octade + 0.0005 1-Acylglycerol-3P-6,9-Octa + 0.0005 1-Nonadecanoyl-Glycero-3-Phosphate + 0.0005 1-Eicosanoyl-Glycero-3-Phosphate + 0.0005 1-Acylglycerol-3P-13-Eicose + 0.0005 1-(11Z-Eicosenoyl)-Glycero-3-Phosphate + 0.0005 1-Acylglycerol-3P-9-Eicose + 0.0005 1-Acylglycerol-3P-8,11-Eico + 0.0005 1-Acylglycerol-3P-5,8,11-Eico + 0.0005 1-Heneicosanoyl-Glycero-3-Phosphate + 0.0005 1-Docosanoyl-Glycero-3-Phosphate + 0.0005 1-Acylglycerol-3P-13-Docose + 0.0005 1-(11Z-Docosenoyl)-Glycero-3-Phosphate + 0.0005 1-Acylglycerol-3P-Trico + 0.0005 1-Acylglycerol-3P-Tetraco + 0.0005 1-Acylglycerol-3P-15-Tetra + 0.0005 1-Acylglycerol-3P-Hexacosa + 0.0005 1-Acylglycerol-3P-Hexecose + 0.0047 1-(9Z,12Z,15Z-Octadecatrienoyl)-Glycero-3-Phosphate + 0.0026 1-(6Z,9Z,12Z,15Z-Octadecatetraenoyl)-Glycero-3-Phosphate + 0.0178 1-Acylglycerol-3P-8,11,14,17-Eico + 0.0109 1-(5Z,8Z,11Z,14Z,17Z-Eicosapentaenoyl)-Glycero-3-Phosphate + 0.0056 1-Acylglycerol-3P-7,10,13,16,19-Docosa + 0.0005 1-Acylglycerol-3P-9,12,15,18,21-Tetra + 0.0005 1-Acylglycerol-3P-6,9,12,15,18,21-Tetra + 0.0252 1-(4Z,7Z,10Z,13Z,16Z,19Z-Docosahexaenoyl)-Glycero-3-Phosphate + 0.0005 1-Acylglycerol-3P-11,14,17-Eico + 0.0005 1-Acylglycerol-3P-13,16,19-Doco + 0.0005 1-Acylglycerol-3P-10,13,16,19-Doco + 0.0005 1-Acylglycerol-3P-12,15,18,21-Tetra + 0.0036 1-(6Z,9Z,12Z-Octadecatrienoyl)-Glycero-3-Phosphate + 0.0228 1-(8Z,11Z,14Z-Eicosatrienoyl)-Glycero-3-Phosphate + 0.0011 1-(7Z,10Z,13Z,16Z-Docosatetraenoyl)-Glycero-3-Phosphate + 0.0005 1-Acylglycerol-3P-9,12,15,18-Tetraco + 0.0005 1-Acylglycerol-3P-6,9,12,15,18-Tetraco + 0.0039 1-Acylglycerol-3P-4,7,10,13,16-Docosa + 0.0005 1-(11Z,14Z-Eicosadienoyl)-Glycero-3-Phosphate + 0.0005 1-(13Z,16Z-Docosadienoyl)-Glycero-3-Phosphate + 0.0005 1-Acylglycerol-3P-10,13,16-Docosa -> 1-Acylglycerol-3P-Ld-Pc-Pool  (cytoplasm)
   Evidence: PMID 16137924

40. HMR_0557, EC 2.3.1.23
   0.1243 1-Hexadecanoyl-Sn-Glycero-3-Phosphate + 0.0005 1-(9Z-Hexadecenoyl)-Glycero-3-Phosphate + 0.1983 1-Octadecanoyl-Sn-Glycero-3-Phosphate + 0.0619 1-(9Z-Octadecenoyl)-Sn-Glycero-3-Phosphate + 0.1312 1-(9Z,12Z-Octadecadienoyl)-Glycero-3-Phosphate + 0.2125 1-(5Z,8Z,11Z,14Z-Eicosatetraenoyl)-Sn-Glycero-3-Phosphate + 0.0005 1-Dodecanoyl-Glycero-3-Phosphate + 0.0005 1-Tridecanoyl-Sn-Glycero-3-Phosphate (Ammonium Salt) + 0.0319 1-Tetradecanoyl-Sn-Glycero-3-Phosphate + 0.0005 1-(9Z-Tetradecenoyl)-Glycero-3-Phosphate + 0.0005 1-Acylglycerol-3P-7-Tetrade + 0.0005 1-Acylglycerol-3P-5-Tetrade + 0.0005 1-Pentadecanoyl-Glycero-3-Phosphate + 0.0327 1-Acylglycerol-3P-7-Hexade + 0.0005 1-Heptadecanoyl-Glycero-3-Phosphate + 0.0005 1-Acylglycerol-3P-10-Heptade + 0.0005 1-(9Z-Heptadecenoyl)-Sn-Glycero-3-Phosphate (Ammonium Salt) + 0.0005 1-Acylglycerol-3P-13-Octade + 0.0285 1-Acylglycerol-3P-Cis-Vac + 0.0005 1-Acylglycerol-3P-9-Octade + 0.0005 1-Acylglycerol-3P-7-Octade + 0.0005 1-Acylglycerol-3P-6,9-Octa + 0.0005 1-Nonadecanoyl-Glycero-3-Phosphate + 0.0005 1-Eicosanoyl-Glycero-3-Phosphate + 0.0005 1-Acylglycerol-3P-13-Eicose + 0.0005 1-(11Z-Eicosenoyl)-Glycero-3-Phosphate + 0.0005 1-Acylglycerol-3P-9-Eicose + 0.0005 1-Acylglycerol-3P-8,11-Eico + 0.0005 1-Acylglycerol-3P-5,8,11-Eico + 0.0005 1-Heneicosanoyl-Glycero-3-Phosphate + 0.0005 1-Docosanoyl-Glycero-3-Phosphate + 0.0005 1-Acylglycerol-3P-13-Docose + 0.0005 1-(11Z-Docosenoyl)-Glycero-3-Phosphate + 0.0005 1-Acylglycerol-3P-Trico + 0.0005 1-Acylglycerol-3P-Tetraco + 0.0005 1-Acylglycerol-3P-15-Tetra + 0.0005 1-Acylglycerol-3P-Hexacosa + 0.0005 1-Acylglycerol-3P-Hexecose + 0.0166 1-(9Z,12Z,15Z-Octadecatrienoyl)-Glycero-3-Phosphate + 0.0025 1-(6Z,9Z,12Z,15Z-Octadecatetraenoyl)-Glycero-3-Phosphate + 0.0163 1-Acylglycerol-3P-8,11,14,17-Eico + 0.0221 1-(5Z,8Z,11Z,14Z,17Z-Eicosapentaenoyl)-Glycero-3-Phosphate + 0.0067 1-Acylglycerol-3P-7,10,13,16,19-Docosa + 0.0005 1-Acylglycerol-3P-9,12,15,18,21-Tetra + 0.0005 1-Acylglycerol-3P-6,9,12,15,18,21-Tetra + 0.0459 1-(4Z,7Z,10Z,13Z,16Z,19Z-Docosahexaenoyl)-Glycero-3-Phosphate + 0.0005 1-Acylglycerol-3P-11,14,17-Eico + 0.0005 1-Acylglycerol-3P-13,16,19-Doco + 0.0005 1-Acylglycerol-3P-10,13,16,19-Doco + 0.0005 1-Acylglycerol-3P-12,15,18,21-Tetra + 0.0011 1-(6Z,9Z,12Z-Octadecatrienoyl)-Glycero-3-Phosphate + 0.0411 1-(8Z,11Z,14Z-Eicosatrienoyl)-Glycero-3-Phosphate + 0.0007 1-(7Z,10Z,13Z,16Z-Docosatetraenoyl)-Glycero-3-Phosphate + 0.0005 1-Acylglycerol-3P-9,12,15,18-Tetraco + 0.0005 1-Acylglycerol-3P-6,9,12,15,18-Tetraco + 0.0052 1-Acylglycerol-3P-4,7,10,13,16-Docosa + 0.0005 1-(11Z,14Z-Eicosadienoyl)-Glycero-3-Phosphate + 0.0005 1-(13Z,16Z-Docosadienoyl)-Glycero-3-Phosphate + 0.0005 1-Acylglycerol-3P-10,13,16-Docosa -> 1-Acylglycerol-3P-Ld-Pe-Pool  (cytoplasm)
   Evidence: PMID 16137925

41. HMR_0558, EC 3.1.1.5
   0.0337 1-Hexadecanoyl-Sn-Glycero-3-Phosphate + 0.0005 1-(9Z-Hexadecenoyl)-Glycero-3-Phosphate + 0.4731 1-Octadecanoyl-Sn-Glycero-3-Phosphate + 0.0323 1-(9Z-Octadecenoyl)-Sn-Glycero-3-Phosphate + 0.0177 1-(9Z,12Z-Octadecadienoyl)-Glycero-3-Phosphate + 0.2005 1-(5Z,8Z,11Z,14Z-Eicosatetraenoyl)-Sn-Glycero-3-Phosphate + 0.0005 1-Dodecanoyl-Glycero-3-Phosphate + 0.0005 1-Tridecanoyl-Sn-Glycero-3-Phosphate (Ammonium Salt) + 0.0055 1-Tetradecanoyl-Sn-Glycero-3-Phosphate + 0.0005 1-(9Z-Tetradecenoyl)-Glycero-3-Phosphate + 0.0005 1-Acylglycerol-3P-7-Tetrade + 0.0005 1-Acylglycerol-3P-5-Tetrade + 0.0005 1-Pentadecanoyl-Glycero-3-Phosphate + 0.0058 1-Acylglycerol-3P-7-Hexade + 0.0005 1-Heptadecanoyl-Glycero-3-Phosphate + 0.0005 1-Acylglycerol-3P-10-Heptade + 0.0005 1-(9Z-Heptadecenoyl)-Sn-Glycero-3-Phosphate (Ammonium Salt) + 0.0005 1-Acylglycerol-3P-13-Octade + 0.0131 1-Acylglycerol-3P-Cis-Vac + 0.0005 1-Acylglycerol-3P-9-Octade + 0.0005 1-Acylglycerol-3P-7-Octade + 0.0005 1-Acylglycerol-3P-6,9-Octa + 0.0005 1-Nonadecanoyl-Glycero-3-Phosphate + 0.0005 1-Eicosanoyl-Glycero-3-Phosphate + 0.0005 1-Acylglycerol-3P-13-Eicose + 0.0005 1-(11Z-Eicosenoyl)-Glycero-3-Phosphate + 0.0005 1-Acylglycerol-3P-9-Eicose + 0.0005 1-Acylglycerol-3P-8,11-Eico + 0.0005 1-Acylglycerol-3P-5,8,11-Eico + 0.0005 1-Heneicosanoyl-Glycero-3-Phosphate + 0.0005 1-Docosanoyl-Glycero-3-Phosphate + 0.0005 1-Acylglycerol-3P-13-Docose + 0.0005 1-(11Z-Docosenoyl)-Glycero-3-Phosphate + 0.0005 1-Acylglycerol-3P-Trico + 0.0005 1-Acylglycerol-3P-Tetraco + 0.0005 1-Acylglycerol-3P-15-Tetra + 0.0005 1-Acylglycerol-3P-Hexacosa + 0.0005 1-Acylglycerol-3P-Hexecose + 0.0035 1-(9Z,12Z,15Z-Octadecatrienoyl)-Glycero-3-Phosphate + 0.0025 1-(6Z,9Z,12Z,15Z-Octadecatetraenoyl)-Glycero-3-Phosphate + 0.0174 1-Acylglycerol-3P-8,11,14,17-Eico + 0.0286 1-(5Z,8Z,11Z,14Z,17Z-Eicosapentaenoyl)-Glycero-3-Phosphate + 0.0329 1-Acylglycerol-3P-7,10,13,16,19-Docosa + 0.0005 1-Acylglycerol-3P-9,12,15,18,21-Tetra + 0.0005 1-Acylglycerol-3P-6,9,12,15,18,21-Tetra + 0.0931 1-(4Z,7Z,10Z,13Z,16Z,19Z-Docosahexaenoyl)-Glycero-3-Phosphate + 0.0005 1-Acylglycerol-3P-11,14,17-Eico + 0.0005 1-Acylglycerol-3P-13,16,19-Doco + 0.0005 1-Acylglycerol-3P-10,13,16,19-Doco + 0.0005 1-Acylglycerol-3P-12,15,18,21-Tetra + 0.0011 1-(6Z,9Z,12Z-Octadecatrienoyl)-Glycero-3-Phosphate + 0.0089 1-(8Z,11Z,14Z-Eicosatrienoyl)-Glycero-3-Phosphate + 0.0043 1-(7Z,10Z,13Z,16Z-Docosatetraenoyl)-Glycero-3-Phosphate + 0.0005 1-Acylglycerol-3P-9,12,15,18-Tetraco + 0.0005 1-Acylglycerol-3P-6,9,12,15,18-Tetraco + 0.0055 1-Acylglycerol-3P-4,7,10,13,16-Docosa + 0.0005 1-(11Z,14Z-Eicosadienoyl)-Glycero-3-Phosphate + 0.0005 1-(13Z,16Z-Docosadienoyl)-Glycero-3-Phosphate + 0.0005 1-Acylglycerol-3P-10,13,16-Docosa -> 1-Acylglycerol-3P-Ld-Ps-Pool  (cytoplasm)
   Evidence: PMID 16137926

42. HMR_0559, EC 3.1.4.2
   0.0678 1-Hexadecanoyl-Sn-Glycero-3-Phosphate + 0.0005 1-(9Z-Hexadecenoyl)-Glycero-3-Phosphate + 0.3553 1-Octadecanoyl-Sn-Glycero-3-Phosphate + 0.136 1-(9Z-Octadecenoyl)-Sn-Glycero-3-Phosphate + 0.0678 1-(9Z,12Z-Octadecadienoyl)-Glycero-3-Phosphate + 0.2118 1-(5Z,8Z,11Z,14Z-Eicosatetraenoyl)-Sn-Glycero-3-Phosphate + 0.0005 1-Dodecanoyl-Glycero-3-Phosphate + 0.0005 1-Tridecanoyl-Sn-Glycero-3-Phosphate (Ammonium Salt) + 0.0056 1-Tetradecanoyl-Sn-Glycero-3-Phosphate + 0.0005 1-(9Z-Tetradecenoyl)-Glycero-3-Phosphate + 0.0005 1-Acylglycerol-3P-7-Tetrade + 0.0005 1-Acylglycerol-3P-5-Tetrade + 0.0005 1-Pentadecanoyl-Glycero-3-Phosphate + 0.0053 1-Acylglycerol-3P-7-Hexade + 0.0005 1-Heptadecanoyl-Glycero-3-Phosphate + 0.0005 1-Acylglycerol-3P-10-Heptade + 0.0005 1-(9Z-Heptadecenoyl)-Sn-Glycero-3-Phosphate (Ammonium Salt) + 0.0005 1-Acylglycerol-3P-13-Octade + 0.0266 1-Acylglycerol-3P-Cis-Vac + 0.0005 1-Acylglycerol-3P-9-Octade + 0.0005 1-Acylglycerol-3P-7-Octade + 0.0005 1-Acylglycerol-3P-6,9-Octa + 0.0005 1-Nonadecanoyl-Glycero-3-Phosphate + 0.0005 1-Eicosanoyl-Glycero-3-Phosphate + 0.0005 1-Acylglycerol-3P-13-Eicose + 0.0005 1-(11Z-Eicosenoyl)-Glycero-3-Phosphate + 0.0005 1-Acylglycerol-3P-9-Eicose + 0.0005 1-Acylglycerol-3P-8,11-Eico + 0.0005 1-Acylglycerol-3P-5,8,11-Eico + 0.0005 1-Heneicosanoyl-Glycero-3-Phosphate + 0.0005 1-Docosanoyl-Glycero-3-Phosphate + 0.0005 1-Acylglycerol-3P-13-Docose + 0.0005 1-(11Z-Docosenoyl)-Glycero-3-Phosphate + 0.0005 1-Acylglycerol-3P-Trico + 0.0005 1-Acylglycerol-3P-Tetraco + 0.0005 1-Acylglycerol-3P-15-Tetra + 0.0005 1-Acylglycerol-3P-Hexacosa + 0.0005 1-Acylglycerol-3P-Hexecose + 0.0019 1-(9Z,12Z,15Z-Octadecatrienoyl)-Glycero-3-Phosphate + 0.0027 1-(6Z,9Z,12Z,15Z-Octadecatetraenoyl)-Glycero-3-Phosphate + 0.0179 1-Acylglycerol-3P-8,11,14,17-Eico + 0.0043 1-(5Z,8Z,11Z,14Z,17Z-Eicosapentaenoyl)-Glycero-3-Phosphate + 0.0101 1-Acylglycerol-3P-7,10,13,16,19-Docosa + 0.0005 1-Acylglycerol-3P-9,12,15,18,21-Tetra + 0.0005 1-Acylglycerol-3P-6,9,12,15,18,21-Tetra + 0.0269 1-(4Z,7Z,10Z,13Z,16Z,19Z-Docosahexaenoyl)-Glycero-3-Phosphate + 0.0005 1-Acylglycerol-3P-11,14,17-Eico + 0.0005 1-Acylglycerol-3P-13,16,19-Doco + 0.0005 1-Acylglycerol-3P-10,13,16,19-Doco + 0.0005 1-Acylglycerol-3P-12,15,18,21-Tetra + 0.0012 1-(6Z,9Z,12Z-Octadecatrienoyl)-Glycero-3-Phosphate + 0.0228 1-(8Z,11Z,14Z-Eicosatrienoyl)-Glycero-3-Phosphate + 0.0031 1-(7Z,10Z,13Z,16Z-Docosatetraenoyl)-Glycero-3-Phosphate + 0.0005 1-Acylglycerol-3P-9,12,15,18-Tetraco + 0.0005 1-Acylglycerol-3P-6,9,12,15,18-Tetraco + 0.0124 1-Acylglycerol-3P-4,7,10,13,16-Docosa + 0.0005 1-(11Z,14Z-Eicosadienoyl)-Glycero-3-Phosphate + 0.0005 1-(13Z,16Z-Docosadienoyl)-Glycero-3-Phosphate + 0.0005 1-Acylglycerol-3P-10,13,16-Docosa -> 1-Acylglycerol-3P-Ld-Pi-Pool  (cytoplasm)
   Evidence: PMID 16137927

43. HMR_0560, EC 4.3.1.7
   0.557 1-Hexadecanoyl-Sn-Glycero-3-Phosphate + 0.002 1-(9Z-Hexadecenoyl)-Glycero-3-Phosphate + 0.138 1-Octadecanoyl-Sn-Glycero-3-Phosphate + 0.061 1-(9Z-Octadecenoyl)-Sn-Glycero-3-Phosphate + 0.025 1-(9Z,12Z-Octadecadienoyl)-Glycero-3-Phosphate + 0.0136 1-(5Z,8Z,11Z,14Z-Eicosatetraenoyl)-Sn-Glycero-3-Phosphate + 0.002 1-Dodecanoyl-Glycero-3-Phosphate + 0.002 1-Tridecanoyl-Sn-Glycero-3-Phosphate (Ammonium Salt) + 0.011 1-Tetradecanoyl-Sn-Glycero-3-Phosphate + 0.002 1-(9Z-Tetradecenoyl)-Glycero-3-Phosphate + 0.002 1-Acylglycerol-3P-7-Tetrade + 0.002 1-Acylglycerol-3P-5-Tetrade + 0.002 1-Pentadecanoyl-Glycero-3-Phosphate + 0.0358 1-Acylglycerol-3P-7-Hexade + 0.002 1-Heptadecanoyl-Glycero-3-Phosphate + 0.002 1-Acylglycerol-3P-10-Heptade + 0.002 1-(9Z-Heptadecenoyl)-Sn-Glycero-3-Phosphate (Ammonium Salt) + 0.002 1-Acylglycerol-3P-13-Octade + 0.0453 1-Acylglycerol-3P-Cis-Vac + 0.002 1-Acylglycerol-3P-9-Octade + 0.002 1-Acylglycerol-3P-7-Octade + 0.002 1-Acylglycerol-3P-6,9-Octa + 0.002 1-Nonadecanoyl-Glycero-3-Phosphate + 0.002 1-Eicosanoyl-Glycero-3-Phosphate + 0.002 1-Acylglycerol-3P-13-Eicose + 0.002 1-(11Z-Eicosenoyl)-Glycero-3-Phosphate + 0.002 1-Acylglycerol-3P-9-Eicose + 0.002 1-Acylglycerol-3P-8,11-Eico + 0.002 1-Acylglycerol-3P-5,8,11-Eico + 0.002 1-Heneicosanoyl-Glycero-3-Phosphate + 0.002 1-Docosanoyl-Glycero-3-Phosphate + 0.002 1-Acylglycerol-3P-13-Docose + 0.002 1-(11Z-Docosenoyl)-Glycero-3-Phosphate + 0.002 1-Acylglycerol-3P-Trico + 0.002 1-Acylglycerol-3P-Tetraco + 0.002 1-Acylglycerol-3P-15-Tetra + 0.002 1-Acylglycerol-3P-Hexacosa + 0.002 1-Acylglycerol-3P-Hexecose + 0.0075 1-(9Z,12Z,15Z-Octadecatrienoyl)-Glycero-3-Phosphate + 0.002 1-(6Z,9Z,12Z,15Z-Octadecatetraenoyl)-Glycero-3-Phosphate + 0.002 1-Acylglycerol-3P-8,11,14,17-Eico + 0.0068 1-(5Z,8Z,11Z,14Z,17Z-Eicosapentaenoyl)-Glycero-3-Phosphate + 0.002 1-Acylglycerol-3P-7,10,13,16,19-Docosa + 0.002 1-Acylglycerol-3P-9,12,15,18,21-Tetra + 0.002 1-Acylglycerol-3P-6,9,12,15,18,21-Tetra + 0.003 1-(4Z,7Z,10Z,13Z,16Z,19Z-Docosahexaenoyl)-Glycero-3-Phosphate + 0.002 1-Acylglycerol-3P-11,14,17-Eico + 0.002 1-Acylglycerol-3P-13,16,19-Doco + 0.002 1-Acylglycerol-3P-10,13,16,19-Doco + 0.002 1-Acylglycerol-3P-12,15,18,21-Tetra + 0.002 1-(6Z,9Z,12Z-Octadecatrienoyl)-Glycero-3-Phosphate + 0.002 1-(8Z,11Z,14Z-Eicosatrienoyl)-Glycero-3-Phosphate + 0.002 1-(7Z,10Z,13Z,16Z-Docosatetraenoyl)-Glycero-3-Phosphate + 0.002 1-Acylglycerol-3P-9,12,15,18-Tetraco + 0.002 1-Acylglycerol-3P-6,9,12,15,18-Tetraco + 0.002 1-Acylglycerol-3P-4,7,10,13,16-Docosa + 0.002 1-(11Z,14Z-Eicosadienoyl)-Glycero-3-Phosphate + 0.002 1-(13Z,16Z-Docosadienoyl)-Glycero-3-Phosphate + 0.002 1-Acylglycerol-3P-10,13,16-Docosa -> 1-Acylglycerol-3P-Ld-Sm-Pool  (cytoplasm)
   Evidence: PMID 16137928

44. HMR_0561
   0.12 1-Hexadecanoyl-Sn-Glycero-3-Phosphate + 0.0001 1-(9Z-Hexadecenoyl)-Glycero-3-Phosphate + 0.0384 1-Octadecanoyl-Sn-Glycero-3-Phosphate + 0.4226 1-(9Z-Octadecenoyl)-Sn-Glycero-3-Phosphate + 0.281 1-(9Z,12Z-Octadecadienoyl)-Glycero-3-Phosphate + 0.0521 1-(5Z,8Z,11Z,14Z-Eicosatetraenoyl)-Sn-Glycero-3-Phosphate + 0.0001 1-Dodecanoyl-Glycero-3-Phosphate + 0.0001 1-Tridecanoyl-Sn-Glycero-3-Phosphate (Ammonium Salt) + 0.0024 1-Tetradecanoyl-Sn-Glycero-3-Phosphate + 0.0001 1-(9Z-Tetradecenoyl)-Glycero-3-Phosphate + 0.0001 1-Acylglycerol-3P-7-Tetrade + 0.0001 1-Acylglycerol-3P-5-Tetrade + 0.0001 1-Pentadecanoyl-Glycero-3-Phosphate + 0.0229 1-Acylglycerol-3P-7-Hexade + 0.0001 1-Heptadecanoyl-Glycero-3-Phosphate + 0.0001 1-Acylglycerol-3P-10-Heptade + 0.0001 1-(9Z-Heptadecenoyl)-Sn-Glycero-3-Phosphate (Ammonium Salt) + 0.0001 1-Acylglycerol-3P-13-Octade + 0.0217 1-Acylglycerol-3P-Cis-Vac + 0.0001 1-Acylglycerol-3P-9-Octade + 0.0001 1-Acylglycerol-3P-7-Octade + 0.0001 1-Acylglycerol-3P-6,9-Octa + 0.0001 1-Nonadecanoyl-Glycero-3-Phosphate + 0.0001 1-Eicosanoyl-Glycero-3-Phosphate + 0.0001 1-Acylglycerol-3P-13-Eicose + 0.0001 1-(11Z-Eicosenoyl)-Glycero-3-Phosphate + 0.0001 1-Acylglycerol-3P-9-Eicose + 0.0001 1-Acylglycerol-3P-8,11-Eico + 0.0001 1-Acylglycerol-3P-5,8,11-Eico + 0.0001 1-Heneicosanoyl-Glycero-3-Phosphate + 0.0001 1-Docosanoyl-Glycero-3-Phosphate + 0.0001 1-Acylglycerol-3P-13-Docose + 0.0001 1-(11Z-Docosenoyl)-Glycero-3-Phosphate + 0.0001 1-Acylglycerol-3P-Trico + 0.0001 1-Acylglycerol-3P-Tetraco + 0.0001 1-Acylglycerol-3P-15-Tetra + 0.0001 1-Acylglycerol-3P-Hexacosa + 0.0001 1-Acylglycerol-3P-Hexecose + 0.0119 1-(9Z,12Z,15Z-Octadecatrienoyl)-Glycero-3-Phosphate + 0.0025 1-(6Z,9Z,12Z,15Z-Octadecatetraenoyl)-Glycero-3-Phosphate + 0.0001 1-Acylglycerol-3P-8,11,14,17-Eico + 0.0003 1-(5Z,8Z,11Z,14Z,17Z-Eicosapentaenoyl)-Glycero-3-Phosphate + 0.0018 1-Acylglycerol-3P-7,10,13,16,19-Docosa + 0.0001 1-Acylglycerol-3P-9,12,15,18,21-Tetra + 0.0001 1-Acylglycerol-3P-6,9,12,15,18,21-Tetra + 0.0081 1-(4Z,7Z,10Z,13Z,16Z,19Z-Docosahexaenoyl)-Glycero-3-Phosphate + 0.0001 1-Acylglycerol-3P-11,14,17-Eico + 0.0001 1-Acylglycerol-3P-13,16,19-Doco + 0.0001 1-Acylglycerol-3P-10,13,16,19-Doco + 0.0001 1-Acylglycerol-3P-12,15,18,21-Tetra + 0.003 1-(6Z,9Z,12Z-Octadecatrienoyl)-Glycero-3-Phosphate + 0.0023 1-(8Z,11Z,14Z-Eicosatrienoyl)-Glycero-3-Phosphate + 0.0032 1-(7Z,10Z,13Z,16Z-Docosatetraenoyl)-Glycero-3-Phosphate + 0.0001 1-Acylglycerol-3P-9,12,15,18-Tetraco + 0.0001 1-Acylglycerol-3P-6,9,12,15,18-Tetraco + 0.0016 1-Acylglycerol-3P-4,7,10,13,16-Docosa + 0.0001 1-(11Z,14Z-Eicosadienoyl)-Glycero-3-Phosphate + 0.0001 1-(13Z,16Z-Docosadienoyl)-Glycero-3-Phosphate + 0.0001 1-Acylglycerol-3P-10,13,16-Docosa -> 1-Acylglycerol-3P-Bile-Pc-Pool  (cytoplasm)
   Evidence: PMID 3111757

45. HMR_0686, EC 3.2.1.23
   Fatty-Acid-Ld-Tg2-Pool -> 0.0032 Adrenic Acid + 0.0521 Arachidonate + 0.0001 Arachidic Acid + 0.0018 Docosapentaenoic Acid + 0.0081 Cervonic Acid, C22:6 N-3 + 0.0016 (4Z,7Z,10Z,13Z,16Z)-Docosa-4,7,10,13,16-Pentaenoic Acid + 0.0023 Dihomo-Gamma-Linolenate + 0.0001 Omega-3-Arachidonic Acid + 0.0001 (9E)-Octadecenoic Acid + 0.0001 Dodecanoic Acid + 0.0024 Tetradecanoic Acid + 0.0001 9E-Tetradecenoic Acid (N-C14:1) + 0.12 Hexadecanoate (N-C16:0) + 0.0229 Hexadecenoate (N-C16:1) + 0.0384 Octadecanoate (N-C18:0) + 0.4226 Octadecenoate (N-C18:1) + 0.281 Linoleate + 0.0001 Linoelaidic Acid (All Trans C18:2) + 0.0001 Pentadecanoic Acid + 0.0001 Margaric Acid + 0.0217 Vaccenic Acid + 0.003 Gamma-Linolenate + 0.0119 Alpha-Linolenate + 0.0025 Stearidonic Acid C18:4, N-3 + 0.0003 Timnodonic Acid C20:5, N-3 + 0.0001 Lignocerate + 0.0001 Nervonic Acid + 0.0001 9Z,12Z,15Z,18Z-Tetracosatetraenoic Acid + 0.0001 6Z,9Z,12Z,15Z,18Z-Tetracosapentaenoic Acid + 0.0001 9Z,12Z,15Z,18Z,21Z-Tetracosapentaenoic Acid + 0.0001 6Z,9Z,12Z,15Z,18Z,21Z-Tetracosahexaenoic Acid + 0.0001 Cerotic Acid + 0.0001 Docosanoic Acid + 0.0001 11-Cis-Eicosenoate + 0.0001 13-Docosenoate + 0.0001 Tridecanoic Acid + 0.0001 7Z-Tetradecenoic Acid + 0.0001 5Z-Tetradecenoic Acid + 0.0001 7Z-Hexadecenoic Acid + 0.0001 10Z-Heptadecenoic Acid + 0.0001 9Z-Heptadecenoic Acid + 0.0001 13Z-Octadecenoic Acid + 0.0001 7Z-Octadecenoic Acid + 0.0001 Nonadecanoic Acid + 0.0001 13Z-Eicosenoic Acid + 0.0001 9Z-Eicosenoic Acid + 0.0001 8Z,11Z-Eicosadienoic Acid + 0.0001 5Z,8Z,11Z-Eicosatrienoic Acid + 0.0001 Heneicosanoic Acid + 0.0001 11Z-Docosenoic Acid + 0.0001 Tricosanoic Acid + 0.0001 17Z-Hexacosenoic Acid + 0.0001 11Z,14Z,17Z-Eicosatrienoic Acid + 0.0001 13Z,16Z,19Z-Docosatrienoic Acid + 0.0001 10Z,13Z,16Z,19Z-Docosatetraenoic Acid + 0.0001 12Z,15Z,18Z,21Z-Tetracosatetraenoic Acid + 0.0001 11Z,14Z-Eicosadienoic Acid + 0.0001 13Z,16Z-Docosadienoic Acid + 0.0001 10Z,13Z,16Z-Docosatriynoic Acid  (cytoplasm)
   Evidence: PMID 16137923

46. HMR_0687, EC 3.2.1.45
   Fatty-Acid-Ld-Tg3-Pool -> 0.0022 Adrenic Acid + 0.0264 Arachidonate + 0.0001 Arachidic Acid + 0.0038 Docosapentaenoic Acid + 0.0221 Cervonic Acid, C22:6 N-3 + 0.0011 (4Z,7Z,10Z,13Z,16Z)-Docosa-4,7,10,13,16-Pentaenoic Acid + 0.0141 Dihomo-Gamma-Linolenate + 0.0001 Omega-3-Arachidonic Acid + 0.0001 (9E)-Octadecenoic Acid + 0.0001 Dodecanoic Acid + 0.003 Tetradecanoic Acid + 0.0001 9E-Tetradecenoic Acid (N-C14:1) + 0.0849 Hexadecanoate (N-C16:0) + 0.014 Hexadecenoate (N-C16:1) + 0.0584 Octadecanoate (N-C18:0) + 0.4519 Octadecenoate (N-C18:1) + 0.278 Linoleate + 0.0001 Linoelaidic Acid (All Trans C18:2) + 0.0001 Pentadecanoic Acid + 0.0001 Margaric Acid + 0.0194 Vaccenic Acid + 0.0081 Gamma-Linolenate + 0.0023 Alpha-Linolenate + 0.0026 Stearidonic Acid C18:4, N-3 + 0.0035 Timnodonic Acid C20:5, N-3 + 0.0001 Lignocerate + 0.0001 Nervonic Acid + 0.0001 9Z,12Z,15Z,18Z-Tetracosatetraenoic Acid + 0.0001 6Z,9Z,12Z,15Z,18Z-Tetracosapentaenoic Acid + 0.0001 9Z,12Z,15Z,18Z,21Z-Tetracosapentaenoic Acid + 0.0001 6Z,9Z,12Z,15Z,18Z,21Z-Tetracosahexaenoic Acid + 0.0001 Cerotic Acid + 0.0001 Docosanoic Acid + 0.0001 11-Cis-Eicosenoate + 0.0001 13-Docosenoate + 0.0001 Tridecanoic Acid + 0.0001 7Z-Tetradecenoic Acid + 0.0001 5Z-Tetradecenoic Acid + 0.0001 7Z-Hexadecenoic Acid + 0.0001 10Z-Heptadecenoic Acid + 0.0001 9Z-Heptadecenoic Acid + 0.0001 13Z-Octadecenoic Acid + 0.0001 7Z-Octadecenoic Acid + 0.0001 Nonadecanoic Acid + 0.0001 13Z-Eicosenoic Acid + 0.0001 9Z-Eicosenoic Acid + 0.0001 8Z,11Z-Eicosadienoic Acid + 0.0001 5Z,8Z,11Z-Eicosatrienoic Acid + 0.0001 Heneicosanoic Acid + 0.0001 11Z-Docosenoic Acid + 0.0001 Tricosanoic Acid + 0.0001 17Z-Hexacosenoic Acid + 0.0001 11Z,14Z,17Z-Eicosatrienoic Acid + 0.0001 13Z,16Z,19Z-Docosatrienoic Acid + 0.0001 10Z,13Z,16Z,19Z-Docosatetraenoic Acid + 0.0001 12Z,15Z,18Z,21Z-Tetracosatetraenoic Acid + 0.0001 11Z,14Z-Eicosadienoic Acid + 0.0001 13Z,16Z-Docosadienoic Acid + 0.0001 10Z,13Z,16Z-Docosatriynoic Acid  (cytoplasm)
   Evidence: PMID 16137923

47. HMR_0689, EC 2.8.2.11
   Fatty-Acid-Ld-Pe-Pool -> 0.0007 Adrenic Acid + 0.2125 Arachidonate + 0.0005 Arachidic Acid + 0.0067 Docosapentaenoic Acid + 0.0459 Cervonic Acid, C22:6 N-3 + 0.0052 (4Z,7Z,10Z,13Z,16Z)-Docosa-4,7,10,13,16-Pentaenoic Acid + 0.0411 Dihomo-Gamma-Linolenate + 0.0163 Omega-3-Arachidonic Acid + 0.0005 (9E)-Octadecenoic Acid + 0.0005 Dodecanoic Acid + 0.0319 Tetradecanoic Acid + 0.0005 9E-Tetradecenoic Acid (N-C14:1) + 0.1243 Hexadecanoate (N-C16:0) + 0.0327 Hexadecenoate (N-C16:1) + 0.1983 Octadecanoate (N-C18:0) + 0.0619 Octadecenoate (N-C18:1) + 0.1312 Linoleate + 0.0005 Linoelaidic Acid (All Trans C18:2) + 0.0005 Pentadecanoic Acid + 0.0005 Margaric Acid + 0.0285 Vaccenic Acid + 0.0011 Gamma-Linolenate + 0.0166 Alpha-Linolenate + 0.0025 Stearidonic Acid C18:4, N-3 + 0.0221 Timnodonic Acid C20:5, N-3 + 0.0005 Lignocerate + 0.0005 Nervonic Acid + 0.0005 9Z,12Z,15Z,18Z-Tetracosatetraenoic Acid + 0.0005 6Z,9Z,12Z,15Z,18Z-Tetracosapentaenoic Acid + 0.0005 9Z,12Z,15Z,18Z,21Z-Tetracosapentaenoic Acid + 0.0005 6Z,9Z,12Z,15Z,18Z,21Z-Tetracosahexaenoic Acid + 0.0005 Cerotic Acid + 0.0005 Docosanoic Acid + 0.0005 11-Cis-Eicosenoate + 0.0005 13-Docosenoate + 0.0005 Tridecanoic Acid + 0.0005 7Z-Tetradecenoic Acid + 0.0005 5Z-Tetradecenoic Acid + 0.0005 7Z-Hexadecenoic Acid + 0.0005 10Z-Heptadecenoic Acid + 0.0005 9Z-Heptadecenoic Acid + 0.0005 13Z-Octadecenoic Acid + 0.0005 7Z-Octadecenoic Acid + 0.0005 Nonadecanoic Acid + 0.0005 13Z-Eicosenoic Acid + 0.0005 9Z-Eicosenoic Acid + 0.0005 8Z,11Z-Eicosadienoic Acid + 0.0005 5Z,8Z,11Z-Eicosatrienoic Acid + 0.0005 Heneicosanoic Acid + 0.0005 11Z-Docosenoic Acid + 0.0005 Tricosanoic Acid + 0.0005 17Z-Hexacosenoic Acid + 0.0005 11Z,14Z,17Z-Eicosatrienoic Acid + 0.0005 13Z,16Z,19Z-Docosatrienoic Acid + 0.0005 10Z,13Z,16Z,19Z-Docosatetraenoic Acid + 0.0005 12Z,15Z,18Z,21Z-Tetracosatetraenoic Acid + 0.0005 11Z,14Z-Eicosadienoic Acid + 0.0005 13Z,16Z-Docosadienoic Acid + 0.0005 10Z,13Z,16Z-Docosatriynoic Acid  (cytoplasm)
   Evidence: PMID 16137923